De Novo Triacylglycerol Biosynthesis TG(18:3(9Z,12Z,15Z)/24:1(15Z)/18:4(6Z,9Z,12Z,15Z)) (SMP0138738)

Organism: Mus musculus
Category: Metabolite Pathway / Metabolic

Description
A triglyceride (TG, triacylglycerol, TAG, or triacylglyceride) is an ester derived from glycerol and three fatty acids. Triglycerides are the main constituents of body fat in humans and other animals, as well as vegetable fat. They are also present in the blood to enable the bidirectional transference of adipose fat and blood glucose from the liver, and are a major component of human skin oils. (Wikipedia) De novo biosynthesis of triglycerides is also known as the phosphatidic acid pathway, and it is mainly associated with the liver and adipose tissue. All membrane-localized enzymes are coloured dark green in the image. First, dihydroxyacetone phosphate (or glycerone phosphate) from glycolysis is used by the cytosolic enzyme glycerol-3-phosphate dehydrogenase [NAD(+)] to synthesize sn-glycerol 3-phosphate. Second, the mitochondrial outer membrane enzyme glycerol-3-phosphate acyltransferase esterifies an acyl-group to the sn-1 position of sn-glycerol 3-phosphate to form 1-acyl-sn-glycerol 3-phosphate (lysophosphatidic acid or LPA). The next three steps are localized to the endoplasmic reticulum membrane. The enzyme 1-acyl-sn-glycerol-3-phosphate acyltransferase converts LPA into phosphatidic acid (1,2-diacyl-sn-glycerol 3-phosphate) by esterifying an acyl-group to the sn-2 position of the glycerol backbone. Next, magnesium-dependent phosphatidate phosphatase catalyzes the conversion of phosphatidic acid into diacylglycerol. Last, the enzyme diacylglycerol O-acyltransferase synthesizes triacylglycerol from diacylglycerol and a fatty acyl-CoA.

Proteins
Glycerol-3-phosphate dehydrogenase [NAD(+)], cytoplasmic (Gpd1, P13707); Glycerol-3-phosphate dehydrogenase [NAD(+)], cytoplasmic (Gpd1, Q5DTS5); Glycerol-3-phosphate acyltransferase; 1-acyl-sn-glycerol-3-phosphate acyltransferase

Genes in the diagram
Gpam, Agpat1, Lpin1, Dgat1

Metabolites
Coenzyme A; DG(18:3(9Z,12Z,15Z)/24:1(15Z)/0:0); Dihydroxyacetone phosphate; Glycerol 3-phosphate; Hydrogen Ion; LysoPA(18:3(9Z,12Z,15Z)/0:0); NAD; NADH; Nervonoyl-CoA; PA(18:3(9Z,12Z,15Z)/24:1(15Z)); Phosphate; Stearidonoyl-CoA; TG(18:3(9Z,12Z,15Z)/24:1(15Z)/18:4(6Z,9Z,12Z,15Z)); Water; α-Linolenoyl-CoA

Reactions among these elements
1. Dihydroxyacetone phosphate + NADH => Glycerol 3-phosphate + NAD; catalyst: Glycerol-3-phosphate dehydrogenase [NAD(+)], cytoplasmic (Gpd1)
2. α-Linolenoyl-CoA + Glycerol 3-phosphate => Coenzyme A + LysoPA(18:3(9Z,12Z,15Z)/0:0); catalyst: Glycerol-3-phosphate acyltransferase (Gpam)
3. LysoPA(18:3(9Z,12Z,15Z)/0:0) + Nervonoyl-CoA => Coenzyme A + PA(18:3(9Z,12Z,15Z)/24:1(15Z)); catalyst: 1-Acyl-sn-glycerol-3-phosphate acyltransferase (Agpat2)
4. PA(18:3(9Z,12Z,15Z)/24:1(15Z)) + Water => DG(18:3(9Z,12Z,15Z)/24:1(15Z)/0:0) + Phosphate; catalyst: Phosphatidate phosphatase (Lpin1)
5. DG(18:3(9Z,12Z,15Z)/24:1(15Z)/0:0) + Stearidonoyl-CoA => TG(18:3(9Z,12Z,15Z)/24:1(15Z)/18:4(6Z,9Z,12Z,15Z)) + Coenzyme A; catalyst: Diacylglycerol O-acyltransferase

References
PMID 3027100, PMID 3755721, PMID 3015943, PMID 1721057, PMID 16682971, PMID 16141072, PMID 9299423, PMID 14656967, PMID 15367102, PMID 11792863, PMID 11138012, PMID 9789033